A KEGG organism pathway
Organism: Stenotrophomonas sp. Pemsol (Prokaryotes > Bacteria > other Gammaproteobacteria > Stenotrophomonas)
Projected from a reference pathway through KEGG orthologs, so not all of it need apply to this organism.
Only part of this genome's gene assignments is listed here.

Interactions and regulation (reference wiring, genes placed by orthology)
Key: -> activation, -| inhibition, => induced expression, =| repressed expression, --- binding, -+- dissociation, ..> indirect effect, -/- lost interaction, ... state change.
ptsP -> PEM_03235 [ptsH] (phosphorylation)
PEM_03235 [ptsH] -> PEM_03240 [manXa] (phosphorylation)
PEM_03240 [manXa] is linked to D-Mannose 6-phosphate (relation type not given)
ptsP -> ptsP/PEM_03235 [ptsH] (phosphorylation)
ptsP/PEM_03235 [ptsH] -> PEM_08540 [fruA] (phosphorylation)
D-Mannose is linked to PEM_03240 [manXa] (relation type not given)
PEM_08535 [fruK] is linked to beta-D-Fructose 1,6-bisphosphate (relation type not given)
Nitrogen is linked to PEM_03255 [ptsN] (relation type not given)

Genes
PEM_08535: 1-phosphofructokinase [K00882; EC 2.7.1.56]
PEM_08540: PTS fructose transporter subunit EIIBC [K02770; EC 2.7.1.202]
PEM_03235: HPr family phosphocarrier protein [K02784]
PEM_03240: PTS fructose IIA subunit family protein [K02793; EC 2.7.1.191]
PEM_03255: PTS fructose transporter subunit IIA [K02806; EC 2.7.1.-]
ptsP (PEM_03230): (GenBank) phosphoenolpyruvate--protein phosphotransferase [K08483; EC 2.7.3.9]
ptsP (PEM_08530): (GenBank) phosphoenolpyruvate--protein phosphotransferase [K23993; EC 2.7.3.9, 2.7.1.202]

Name of this pathway: Phosphotransferase system (PTS) - Stenotrophomonas sp. Pemsol
KEGG pathway steo02060
Class: Environmental Information Processing > Membrane transport
